One subsystem of modelPP_Insulin (edkerk/pcSecYeastSpecies), a genome-scale metabolic model of Komagataella phaffii GS115: 6211 reactions and 186 genes (part 18 of 32).
The model file names no subsystems; reactions are grouped by the subsystem or pathway that their identifiers have in BiGG, VMH, KEGG or MetaCyc, so a group may be only a fragment of its pathway.

reaction | equation | compartment | EC | gene rule | PMID
PAS chr3 0053 OG M1 M8 GNG G4 GOG G1 mature GLER COPI formation Arf1p Gea2p Rer1p Erd2p Cop1p Sec26p Sec27p Sec21p Ret2p Sec28p Ret3p | 2 H2O [cytoplasm] + 2 GTP [cytoplasm] + PAS_chr3_0053_OG_M1_M8_GNG_G4_GOG_G1_mature [Golgi] => 2 H+ [cytoplasm] + 2 Phosphate [cytoplasm] + 2 GDP [cytoplasm] + PAS_chr3_0053_OG_M1_M8_GNG_G4_GOG_G1_mature_COPI_G1 [cytoplasm] | several | - | - | -
PAS chr3 0053 OG M1 M8 GNG G4 GOG G1 mature GLER COPI uncoating and fission Rer1p Ret2p Cop1p Sec27p Sec21p Bet1p | PAS_chr3_0053_OG_M1_M8_GNG_G4_GOG_G1_mature_COPI_G1 [cytoplasm] => PAS_chr3_0053_mature [endoplasmic reticulum] | several | - | - | -
Importing PAS_chr3_0058 into m | PAS_chr3_0058_peptide [cytoplasm] => PAS_chr3_0058_peptide [mitochondrion] | several | - | - | -
export PAS_chr3_0058 subunit from m | PAS_chr3_0058_subunit [mitochondrion] => PAS_chr3_0058_subunit [cytoplasm] | several | - | - | -
Importing PAS_chr3_0059 into m | PAS_chr3_0059_peptide [cytoplasm] => PAS_chr3_0059_peptide [mitochondrion] | several | - | - | -
export PAS_chr3_0059 subunit from m | PAS_chr3_0059_subunit [mitochondrion] => PAS_chr3_0059_subunit [cytoplasm] | several | - | - | -
Importing PAS_chr3_0069 into m | PAS_chr3_0069_peptide [cytoplasm] => PAS_chr3_0069_peptide [mitochondrion] | several | - | - | -
export PAS_chr3_0069 subunit from m | PAS_chr3_0069_subunit [mitochondrion] => PAS_chr3_0069_subunit [cytoplasm] | several | - | - | -
PAS_chr3_0072_Post_translation_PSTA_sec_BIP_NEFS_complex | 7 H2O [cytoplasm] + 7 ATP [cytoplasm] + PAS_chr3_0072_translocate_3 [cytoplasm] => 7 H+ [cytoplasm] + 7 Phosphate [cytoplasm] + 7 ADP [cytoplasm] + PAS_chr3_0072 [endoplasmic reticulum] | several | - | - | -
PAS_chr3_0072_Signal peptidase | H2O [cytoplasm] + PAS_chr3_0072_translocate_3 [cytoplasm] => PAS_chr3_0072 [endoplasmic reticulum] + PAS_chr3_0072_sp [endoplasmic reticulum] | several | - | - | -
PAS_chr3_0072_export sp to cytosol | PAS_chr3_0072_sp [endoplasmic reticulum] => PAS_chr3_0072_sp [cytoplasm] | several | - | - | -
PAS_chr3_0072_ERADM_sec_Sbh1p_Sss1p_Ssh1p_Cdc48p_Ubx2p_Ufd1p_Npl4p_complex | 8 Ubiquitin_for_Transfer [cytoplasm] + PAS_chr3_0072_misf_G5 [endoplasmic reticulum] => 8 Ubiquitin [cytoplasm] + PAS_chr3_0072_misf_G6 [cytoplasm] | several | - | - | -
PAS_chr3_0072_COPII_common_ERGLA_Sec12p_Sar1p_Sec23p_Sec24p_Erv29p COPII formation | PAS_chr3_0072_COP_coated [endoplasmic reticulum] => PAS_chr3_0072_COP_coated [cytoplasm] | several | - | - | -
PAS_chr3_0072_COPII_common_ERGLA_Ypt1p_Uso1p_bug1p_Bet3p_Bet5p_Trs20p_Trs23p_Trs31p_Trs33p COPII fusion | H2O [cytoplasm] + GTP [cytoplasm] + PAS_chr3_0072_COP_coated [cytoplasm] => H+ [cytoplasm] + Phosphate [cytoplasm] + GDP [cytoplasm] + PAS_chr3_0072 [Golgi] | several | - | - | -
PAS chr3 0072 mature GLER COPI formation Arf1p Gea2p Rer1p Erd2p Cop1p Sec26p Sec27p Sec21p Ret2p Sec28p Ret3p | 2 H2O [cytoplasm] + 2 GTP [cytoplasm] + PAS_chr3_0072_mature [Golgi] => 2 H+ [cytoplasm] + 2 Phosphate [cytoplasm] + 2 GDP [cytoplasm] + PAS_chr3_0072_mature_COPI_G1 [cytoplasm] | several | - | - | -
PAS chr3 0072 mature GLER COPI uncoating and fission Rer1p Ret2p Cop1p Sec27p Sec21p Bet1p | PAS_chr3_0072_mature_COPI_G1 [cytoplasm] => PAS_chr3_0072_mature [endoplasmic reticulum] | several | - | - | -
PAS_chr3_0072_mature_GLER3_final demand | PAS_chr3_0072_mature [endoplasmic reticulum] => PAS_chr3_0072_folding [endoplasmic reticulum membrane] | several | - | - | -
DAGPYPer_PP_no_1_fwd_complex_formation | PAS_chr3_0072_folding [endoplasmic reticulum membrane] => DAGPYPer_PP_no_1_fwd_complex [cytoplasm] | several | - | - | -
PAS_chr3_0073_Post_translation_PSTA_sec_BIP_NEFS_complex | 18 H2O [cytoplasm] + 18 ATP [cytoplasm] + PAS_chr3_0073_translocate_3 [cytoplasm] => 18 H+ [cytoplasm] + 18 Phosphate [cytoplasm] + 18 ADP [cytoplasm] + PAS_chr3_0073 [endoplasmic reticulum] | several | - | - | -
PAS_chr3_0073_Signal peptidase | H2O [cytoplasm] + PAS_chr3_0073_translocate_3 [cytoplasm] => PAS_chr3_0073 [endoplasmic reticulum] + PAS_chr3_0073_sp [endoplasmic reticulum] | several | - | - | -
PAS_chr3_0073_export sp to cytosol | PAS_chr3_0073_sp [endoplasmic reticulum] => PAS_chr3_0073_sp [cytoplasm] | several | - | - | -
PAS chr3 0073 OG M1 ERADM sec Sbh1p Sss1p Ssh1p Cdc48p Ubx2p Ufd1p Npl4p complex | 8 Ubiquitin_for_Transfer [cytoplasm] + PAS_chr3_0073_OG_M1_misf_G5 [endoplasmic reticulum] => 8 Ubiquitin [cytoplasm] + PAS_chr3_0073_OG_M1_misf_G6 [cytoplasm] | several | - | - | -
PAS chr3 0073 OG M1 ERAD sec Dsk2p Rad23p Png1p Uba1p complex | PAS_chr3_0073_OG_M1_misf_G6 [cytoplasm] => D-Mannose [endoplasmic reticulum] + PAS_chr3_0073_misfolding [cytoplasm] | several | - | - | -
PAS_chr3_0073_OG_M1_COPII_common_ERGLA_Sec12p_Sar1p_Sec23p_Sec24p_Erv29p COPII formation | PAS_chr3_0073_OG_M1_COP_coated [endoplasmic reticulum] => PAS_chr3_0073_OG_M1_COP_coated [cytoplasm] | several | - | - | -
PAS_chr3_0073_OG_M1_COPII_common_ERGLA_Ypt1p_Uso1p_bug1p_Bet3p_Bet5p_Trs20p_Trs23p_Trs31p_Trs33p COPII fusion | H2O [cytoplasm] + GTP [cytoplasm] + PAS_chr3_0073_OG_M1_COP_coated [cytoplasm] => H+ [cytoplasm] + Phosphate [cytoplasm] + GDP [cytoplasm] + PAS_chr3_0073_OG_M1 [Golgi] | several | - | - | -
PAS chr3 0073 OG M1 GOG G1 mature GLER COPI formation Arf1p Gea2p Rer1p Erd2p Cop1p Sec26p Sec27p Sec21p Ret2p Sec28p Ret3p | 2 H2O [cytoplasm] + 2 GTP [cytoplasm] + PAS_chr3_0073_OG_M1_GOG_G1_mature [Golgi] => 2 H+ [cytoplasm] + 2 Phosphate [cytoplasm] + 2 GDP [cytoplasm] + PAS_chr3_0073_OG_M1_GOG_G1_mature_COPI_G1 [cytoplasm] | several | - | - | -
PAS chr3 0073 OG M1 GOG G1 mature GLER COPI uncoating and fission Rer1p Ret2p Cop1p Sec27p Sec21p Bet1p | PAS_chr3_0073_OG_M1_GOG_G1_mature_COPI_G1 [cytoplasm] => PAS_chr3_0073_mature [endoplasmic reticulum] | several | - | - | -
PAS_chr3_0073_OG_M1_GOG_G1_mature_GLER3_final demand | PAS_chr3_0073_mature [endoplasmic reticulum] => PAS_chr3_0073_folding [endoplasmic reticulum membrane] | several | - | - | -
GAT2_PP_no_2_fwd_complex_formation | PAS_chr3_0073_folding [endoplasmic reticulum membrane] => GAT2_PP_no_2_fwd_complex [cytoplasm] | several | - | - | -
GAT1_PP_no_2_fwd_complex_formation | PAS_chr3_0073_folding [endoplasmic reticulum membrane] => GAT1_PP_no_2_fwd_complex [cytoplasm] | several | - | - | -
PAS_chr3_0099_Post_translation_PSTA_sec_BIP_NEFS_complex | 10 H2O [cytoplasm] + 10 ATP [cytoplasm] + PAS_chr3_0099_translocate_3 [cytoplasm] => 10 H+ [cytoplasm] + 10 Phosphate [cytoplasm] + 10 ADP [cytoplasm] + PAS_chr3_0099 [endoplasmic reticulum] | several | - | - | -
PAS_chr3_0099_Signal peptidase | H2O [cytoplasm] + PAS_chr3_0099_translocate_3 [cytoplasm] => PAS_chr3_0099 [endoplasmic reticulum] + PAS_chr3_0099_sp [endoplasmic reticulum] | several | - | - | -
PAS_chr3_0099_export sp to cytosol | PAS_chr3_0099_sp [endoplasmic reticulum] => PAS_chr3_0099_sp [cytoplasm] | several | - | - | -
PAS_chr3_0099_OG_M1_Survaliancecplx formation of misfoled protein_Yos9p_Hrd1p_Hrd3p | 8 Ubiquitin_for_Transfer [cytoplasm] + PAS_chr3_0099_OG_M1_misf_G5 [endoplasmic reticulum] => 8 Ubiquitin [cytoplasm] + PAS_chr3_0099_OG_M1_misf_G6 [cytoplasm] | several | - | - | -
PAS chr3 0099 OG M1 ERAD sec Dsk2p Rad23p Png1p Uba1p complex | PAS_chr3_0099_OG_M1_misf_G6 [cytoplasm] => 2 D-Mannose [endoplasmic reticulum] + PAS_chr3_0099_misfolding [cytoplasm] | several | - | - | -
PAS_chr3_0099_OG_M1_COPII_common_ERGLA_Sec12p_Sar1p_Sec23p_Sec24p_Erv29p COPII formation | PAS_chr3_0099_OG_M1_COP_coated [endoplasmic reticulum] => PAS_chr3_0099_OG_M1_COP_coated [cytoplasm] | several | - | - | -
PAS_chr3_0099_OG_M1_COPII_common_ERGLA_Ypt1p_Uso1p_bug1p_Bet3p_Bet5p_Trs20p_Trs23p_Trs31p_Trs33p COPII fusion | H2O [cytoplasm] + GTP [cytoplasm] + PAS_chr3_0099_OG_M1_COP_coated [cytoplasm] => H+ [cytoplasm] + Phosphate [cytoplasm] + GDP [cytoplasm] + PAS_chr3_0099_OG_M1 [Golgi] | several | - | - | -
PAS chr3 0099 OG M1 GOG G1 mature transportFromGolgiToOthercompartment | PAS_chr3_0099_OG_M1_GOG_G1_mature [Golgi] => PAS_chr3_0099_folding [mitochondrion] | several | - | - | -
NADtm_no_2_fwd_complex_formation | PAS_chr3_0099_folding [mitochondrion] => NADtm_no_2_fwd_complex [cytoplasm] | several | - | - | -
NADtm_no_2_rvs_complex_formation | PAS_chr3_0099_folding [mitochondrion] => NADtm_no_2_rvs_complex [cytoplasm] | several | - | - | -
Importing PAS_chr3_0100 into m | PAS_chr3_0100_peptide [cytoplasm] => PAS_chr3_0100_peptide [mitochondrion] | several | - | - | -
export PAS_chr3_0100 subunit from m | PAS_chr3_0100_subunit [mitochondrion] => PAS_chr3_0100_subunit [cytoplasm] | several | - | - | -
Importing PAS_chr3_0104 into m | PAS_chr3_0104_peptide [cytoplasm] => PAS_chr3_0104_peptide [mitochondrion] | several | - | - | -
export PAS_chr3_0104 subunit from m | PAS_chr3_0104_subunit [mitochondrion] => PAS_chr3_0104_subunit [cytoplasm] | several | - | - | -
PAS_chr3_0107_Post_translation_PSTA_sec_BIP_NEFS_complex | 12 H2O [cytoplasm] + 12 ATP [cytoplasm] + PAS_chr3_0107_translocate_3 [cytoplasm] => 12 H+ [cytoplasm] + 12 Phosphate [cytoplasm] + 12 ADP [cytoplasm] + PAS_chr3_0107 [endoplasmic reticulum] | several | - | - | -
PAS_chr3_0107_Signal peptidase | H2O [cytoplasm] + PAS_chr3_0107_translocate_3 [cytoplasm] => PAS_chr3_0107 [endoplasmic reticulum] + PAS_chr3_0107_sp [endoplasmic reticulum] | several | - | - | -
PAS_chr3_0107_export sp to cytosol | PAS_chr3_0107_sp [endoplasmic reticulum] => PAS_chr3_0107_sp [cytoplasm] | several | - | - | -
PAS chr3 0107 OG M1 ERADM sec Sbh1p Sss1p Ssh1p Cdc48p Ubx2p Ufd1p Npl4p complex | 8 Ubiquitin_for_Transfer [cytoplasm] + PAS_chr3_0107_OG_M1_misf_G5 [endoplasmic reticulum] => 8 Ubiquitin [cytoplasm] + PAS_chr3_0107_OG_M1_misf_G6 [cytoplasm] | several | - | - | -
PAS chr3 0107 OG M1 ERAD sec Dsk2p Rad23p Png1p Uba1p complex | PAS_chr3_0107_OG_M1_misf_G6 [cytoplasm] => D-Mannose [endoplasmic reticulum] + PAS_chr3_0107_misfolding [cytoplasm] | several | - | - | -
PAS_chr3_0107_OG_M1_COPII_common_ERGLA_Sec12p_Sar1p_Sec23p_Sec24p_Erv29p COPII formation | PAS_chr3_0107_OG_M1_COP_coated [endoplasmic reticulum] => PAS_chr3_0107_OG_M1_COP_coated [cytoplasm] | several | - | - | -
PAS_chr3_0107_OG_M1_COPII_common_ERGLA_Ypt1p_Uso1p_bug1p_Bet3p_Bet5p_Trs20p_Trs23p_Trs31p_Trs33p COPII fusion | H2O [cytoplasm] + GTP [cytoplasm] + PAS_chr3_0107_OG_M1_COP_coated [cytoplasm] => H+ [cytoplasm] + Phosphate [cytoplasm] + GDP [cytoplasm] + PAS_chr3_0107_OG_M1 [Golgi] | several | - | - | -
PAS chr3 0107 OG M1 GOG G1 mature GLER COPI formation Arf1p Gea2p Rer1p Erd2p Cop1p Sec26p Sec27p Sec21p Ret2p Sec28p Ret3p | 2 H2O [cytoplasm] + 2 GTP [cytoplasm] + PAS_chr3_0107_OG_M1_GOG_G1_mature [Golgi] => 2 H+ [cytoplasm] + 2 Phosphate [cytoplasm] + 2 GDP [cytoplasm] + PAS_chr3_0107_OG_M1_GOG_G1_mature_COPI_G1 [cytoplasm] | several | - | - | -
PAS chr3 0107 OG M1 GOG G1 mature GLER COPI uncoating and fission Rer1p Ret2p Cop1p Sec27p Sec21p Bet1p | PAS_chr3_0107_OG_M1_GOG_G1_mature_COPI_G1 [cytoplasm] => PAS_chr3_0107_mature [endoplasmic reticulum] | several | - | - | -
PAS_chr3_0107_OG_M1_GOG_G1_mature_GLER3_final demand | PAS_chr3_0107_mature [endoplasmic reticulum] => PAS_chr3_0107_folding [endoplasmic reticulum membrane] | several | - | - | -
CHTNASE_no_1_fwd_complex_formation | PAS_chr3_0107_folding [endoplasmic reticulum membrane] => CHTNASE_no_1_fwd_complex [cytoplasm] | several | - | - | -
PAS_chr3_0124_Post_translation_PSTA_sec_BIP_NEFS_complex | 12 H2O [cytoplasm] + 12 ATP [cytoplasm] + PAS_chr3_0124_translocate_3 [cytoplasm] => 12 H+ [cytoplasm] + 12 Phosphate [cytoplasm] + 12 ADP [cytoplasm] + PAS_chr3_0124 [endoplasmic reticulum] | several | - | - | -
PAS_chr3_0124_Signal peptidase | H2O [cytoplasm] + PAS_chr3_0124_translocate_3 [cytoplasm] => PAS_chr3_0124 [endoplasmic reticulum] + PAS_chr3_0124_sp [endoplasmic reticulum] | several | - | - | -
PAS_chr3_0124_export sp to cytosol | PAS_chr3_0124_sp [endoplasmic reticulum] => PAS_chr3_0124_sp [cytoplasm] | several | - | - | -
PAS chr3 0124 OG M1 M9 ERADM sec Sbh1p Sss1p Ssh1p Cdc48p Ubx2p Ufd1p Npl4p complex | 8 Ubiquitin_for_Transfer [cytoplasm] + PAS_chr3_0124_OG_M1_M9_misf_G5 [endoplasmic reticulum] => 8 Ubiquitin [cytoplasm] + PAS_chr3_0124_OG_M1_M9_misf_G6 [cytoplasm] | several | - | - | -
PAS chr3 0124 OG M1 M9 ERAD sec Dsk2p Rad23p Png1p Uba1p complex | PAS_chr3_0124_OG_M1_M9_misf_G6 [cytoplasm] => 4 N-Acetyl-D-glucosamine 1-phosphate [cytoplasm] + 15 D-Mannose [endoplasmic reticulum] + PAS_chr3_0124_misfolding [cytoplasm] | several | - | - | -
PAS_chr3_0124_OG_M1_M8_COPII_common_ERGLA_Sec12p_Sar1p_Sec23p_Sec24p_Erv29p COPII formation | PAS_chr3_0124_OG_M1_M8_COP_coated [endoplasmic reticulum] => PAS_chr3_0124_OG_M1_M8_COP_coated [cytoplasm] | several | - | - | -
PAS_chr3_0124_OG_M1_M8_COPII_common_ERGLA_Ypt1p_Uso1p_bug1p_Bet3p_Bet5p_Trs20p_Trs23p_Trs31p_Trs33p COPII fusion | H2O [cytoplasm] + GTP [cytoplasm] + PAS_chr3_0124_OG_M1_M8_COP_coated [cytoplasm] => H+ [cytoplasm] + Phosphate [cytoplasm] + GDP [cytoplasm] + PAS_chr3_0124_OG_M1_M8 [Golgi] | several | - | - | -
PAS chr3 0124 OG M1 M8 GNG G4 GOG G1 mature GLER COPI formation Arf1p Gea2p Rer1p Erd2p Cop1p Sec26p Sec27p Sec21p Ret2p Sec28p Ret3p | 2 H2O [cytoplasm] + 2 GTP [cytoplasm] + PAS_chr3_0124_OG_M1_M8_GNG_G4_GOG_G1_mature [Golgi] => 2 H+ [cytoplasm] + 2 Phosphate [cytoplasm] + 2 GDP [cytoplasm] + PAS_chr3_0124_OG_M1_M8_GNG_G4_GOG_G1_mature_COPI_G1 [cytoplasm] | several | - | - | -
PAS chr3 0124 OG M1 M8 GNG G4 GOG G1 mature GLER COPI uncoating and fission Rer1p Ret2p Cop1p Sec27p Sec21p Bet1p | PAS_chr3_0124_OG_M1_M8_GNG_G4_GOG_G1_mature_COPI_G1 [cytoplasm] => PAS_chr3_0124_mature [endoplasmic reticulum] | several | - | - | -
PAS_chr3_0124_OG_M1_M8_GNG_G4_GOG_G1_mature_GLER3_final demand | PAS_chr3_0124_mature [endoplasmic reticulum] => PAS_chr3_0124_folding [endoplasmic reticulum membrane] | several | - | - | -
SQLErx_no_1_fwd_complex_formation | PAS_chr3_0124_folding [endoplasmic reticulum membrane] => SQLErx_no_1_fwd_complex [cytoplasm] | several | - | - | -
SQLEr_no_2_fwd_complex_formation | PAS_chr3_0124_folding [endoplasmic reticulum membrane] => SQLEr_no_2_fwd_complex [cytoplasm] | several | - | - | -
Importing PAS_chr3_0141 into vm | PAS_chr3_0141_peptide [cytoplasm] => PAS_chr3_0141_peptide [vacuolar membrane] | several | - | - | -
export PAS_chr3_0141 subunit from vm | PAS_chr3_0141_subunit [vacuolar membrane] => PAS_chr3_0141_subunit [cytoplasm] | several | - | - | -
Importing PAS_chr3_0157 into n | PAS_chr3_0157_peptide [cytoplasm] => PAS_chr3_0157_peptide [nucleus] | several | - | - | -
export PAS_chr3_0157 subunit from n | PAS_chr3_0157_subunit [nucleus] => PAS_chr3_0157_subunit [cytoplasm] | several | - | - | -
Importing PAS_chr3_0169 into m | PAS_chr3_0169_peptide [cytoplasm] => PAS_chr3_0169_peptide [mitochondrion] | several | - | - | -
export PAS_chr3_0169 subunit from m | PAS_chr3_0169_subunit [mitochondrion] => PAS_chr3_0169_subunit [cytoplasm] | several | - | - | -
Importing PAS_chr3_0176 into m | PAS_chr3_0176_peptide [cytoplasm] => PAS_chr3_0176_peptide [mitochondrion] | several | - | - | -
export PAS_chr3_0176 subunit from m | PAS_chr3_0176_subunit [mitochondrion] => PAS_chr3_0176_subunit [cytoplasm] | several | - | - | -
PAS_chr3_0177_Post_translation_PSTA_sec_BIP_NEFS_complex | 7 H2O [cytoplasm] + 7 ATP [cytoplasm] + PAS_chr3_0177_translocate_3 [cytoplasm] => 7 H+ [cytoplasm] + 7 Phosphate [cytoplasm] + 7 ADP [cytoplasm] + PAS_chr3_0177 [endoplasmic reticulum] | several | - | - | -
PAS_chr3_0177_Signal peptidase | H2O [cytoplasm] + PAS_chr3_0177_translocate_3 [cytoplasm] => PAS_chr3_0177 [endoplasmic reticulum] + PAS_chr3_0177_sp [endoplasmic reticulum] | several | - | - | -
PAS_chr3_0177_export sp to cytosol | PAS_chr3_0177_sp [endoplasmic reticulum] => PAS_chr3_0177_sp [cytoplasm] | several | - | - | -
PAS_chr3_0177_Survaliancecplx formation of misfoled protein_Yos9p_Hrd1p_Hrd3p | 8 Ubiquitin_for_Transfer [cytoplasm] + PAS_chr3_0177_misf_G5 [endoplasmic reticulum] => 8 Ubiquitin [cytoplasm] + PAS_chr3_0177_misf_G6 [cytoplasm] | several | - | - | -
PAS_chr3_0177_COPII_common_ERGLA_Sec12p_Sar1p_Sec23p_Sec24p_Erv29p COPII formation | PAS_chr3_0177_COP_coated [endoplasmic reticulum] => PAS_chr3_0177_COP_coated [cytoplasm] | several | - | - | -
PAS_chr3_0177_COPII_common_ERGLA_Ypt1p_Uso1p_Bet3p_Bet5p_Trs20p_Trs23p_Trs31p_Trs33p COPII fusion | H2O [cytoplasm] + GTP [cytoplasm] + PAS_chr3_0177_COP_coated [cytoplasm] => H+ [cytoplasm] + Phosphate [cytoplasm] + GDP [cytoplasm] + PAS_chr3_0177 [Golgi] | several | - | - | -
PAS chr3 0177 mature transportFromGolgiToOthercompartment | PAS_chr3_0177_mature [Golgi] => PAS_chr3_0177_folding [mitochondrion] | several | - | - | -
CITtbm_no_1_fwd_complex_formation | PAS_chr3_0177_folding [mitochondrion] => CITtbm_no_1_fwd_complex [cytoplasm] | several | - | - | -
CITtbm_no_1_rvs_complex_formation | PAS_chr3_0177_folding [mitochondrion] => CITtbm_no_1_rvs_complex [cytoplasm] | several | - | - | -
CITtam_no_1_fwd_complex_formation | PAS_chr3_0177_folding [mitochondrion] => CITtam_no_1_fwd_complex [cytoplasm] | several | - | - | -
CITtam_no_1_rvs_complex_formation | PAS_chr3_0177_folding [mitochondrion] => CITtam_no_1_rvs_complex [cytoplasm] | several | - | - | -
CITtcm_no_1_fwd_complex_formation | PAS_chr3_0177_folding [mitochondrion] => CITtcm_no_1_fwd_complex [cytoplasm] | several | - | - | -
CITtcm_no_1_rvs_complex_formation | PAS_chr3_0177_folding [mitochondrion] => CITtcm_no_1_rvs_complex [cytoplasm] | several | - | - | -
Importing PAS_chr3_0181 into m | PAS_chr3_0181_peptide [cytoplasm] => PAS_chr3_0181_peptide [mitochondrion] | several | - | - | -
export PAS_chr3_0181 subunit from m | PAS_chr3_0181_subunit [mitochondrion] => PAS_chr3_0181_subunit [cytoplasm] | several | - | - | -
PAS_chr3_0184 Signal peptidase | H2O [cytoplasm] + PAS_chr3_0184_translocate_3 [cytoplasm] => PAS_chr3_0184 [endoplasmic reticulum] + PAS_chr3_0184_sp [endoplasmic reticulum] | several | - | - | -
PAS_chr3_0184_export sp to cytosol | PAS_chr3_0184_sp [endoplasmic reticulum] => PAS_chr3_0184_sp [cytoplasm] | several | - | - | -
PAS_chr3_0184_OG_M1_M9_Survaliancecplx formation of misfoled protein_Yos9p_Hrd1p_Hrd3p | 8 Ubiquitin_for_Transfer [cytoplasm] + PAS_chr3_0184_OG_M1_M9_misf_G5 [endoplasmic reticulum] => 8 Ubiquitin [cytoplasm] + PAS_chr3_0184_OG_M1_M9_misf_G6 [cytoplasm] | several | - | - | -
PAS chr3 0184 OG M1 M9 ERAD sec Dsk2p Rad23p Png1p Uba1p complex | PAS_chr3_0184_OG_M1_M9_misf_G6 [cytoplasm] => 2 N-Acetyl-D-glucosamine 1-phosphate [cytoplasm] + 8 D-Mannose [endoplasmic reticulum] + PAS_chr3_0184_misfolding [cytoplasm] | several | - | - | -
PAS_chr3_0184_OG_M1_M8_COPII_common_ERGLA_Sec12p_Sar1p_Sec23p_Sec24p_Erv29p COPII formation | PAS_chr3_0184_OG_M1_M8_COP_coated [endoplasmic reticulum] => PAS_chr3_0184_OG_M1_M8_COP_coated [cytoplasm] | several | - | - | -
PAS_chr3_0184_OG_M1_M8_COPII_common_ERGLA_Ypt1p_Uso1p_bug1p_Bet3p_Bet5p_Trs20p_Trs23p_Trs31p_Trs33p COPII fusion | H2O [cytoplasm] + GTP [cytoplasm] + PAS_chr3_0184_OG_M1_M8_COP_coated [cytoplasm] => H+ [cytoplasm] + Phosphate [cytoplasm] + GDP [cytoplasm] + PAS_chr3_0184_OG_M1_M8 [Golgi] | several | - | - | -
PAS chr3 0184 OG M1 M8 GNG G4 GOG G1 mature LDSV Arf1p Sec3p Sec5p Sec6p Sec8p Sec10p Sec15p Exo70p Exo84p Sec4p Chc1p Clc1p | H2O [cytoplasm] + GTP [cytoplasm] + PAS_chr3_0184_OG_M1_M8_GNG_G4_GOG_G1_mature [Golgi] => H+ [cytoplasm] + Phosphate [cytoplasm] + GDP [cytoplasm] + PAS_chr3_0184_folding [cell envelope] | several | - | - | -
13GS_no_6_fwd_complex_formation | PAS_chr3_0184_folding [cell envelope] => 13GS_no_6_fwd_complex [cytoplasm] | several | - | - | -
PAS_chr3_0198_Post_translation_PSTA_sec_BIP_NEFS_complex | 7 H2O [cytoplasm] + 7 ATP [cytoplasm] + PAS_chr3_0198_translocate_3 [cytoplasm] => 7 H+ [cytoplasm] + 7 Phosphate [cytoplasm] + 7 ADP [cytoplasm] + PAS_chr3_0198 [endoplasmic reticulum] | several | - | - | -
PAS_chr3_0198_Signal peptidase | H2O [cytoplasm] + PAS_chr3_0198_translocate_3 [cytoplasm] => PAS_chr3_0198 [endoplasmic reticulum] + PAS_chr3_0198_sp [endoplasmic reticulum] | several | - | - | -
PAS_chr3_0198_export sp to cytosol | PAS_chr3_0198_sp [endoplasmic reticulum] => PAS_chr3_0198_sp [cytoplasm] | several | - | - | -
PAS_chr3_0198_ERADM_sec_Sbh1p_Sss1p_Ssh1p_Cdc48p_Ubx2p_Ufd1p_Npl4p_complex | 8 Ubiquitin_for_Transfer [cytoplasm] + PAS_chr3_0198_misf_G5 [endoplasmic reticulum] => 8 Ubiquitin [cytoplasm] + PAS_chr3_0198_misf_G6 [cytoplasm] | several | - | - | -
PAS_chr3_0198_COPII_common_ERGLA_Sec12p_Sar1p_Sec23p_Sec24p_Erv29p COPII formation | PAS_chr3_0198_COP_coated [endoplasmic reticulum] => PAS_chr3_0198_COP_coated [cytoplasm] | several | - | - | -
PAS_chr3_0198_COPII_common_ERGLA_Ypt1p_Uso1p_bug1p_Bet3p_Bet5p_Trs20p_Trs23p_Trs31p_Trs33p COPII fusion | H2O [cytoplasm] + GTP [cytoplasm] + PAS_chr3_0198_COP_coated [cytoplasm] => H+ [cytoplasm] + Phosphate [cytoplasm] + GDP [cytoplasm] + PAS_chr3_0198 [Golgi] | several | - | - | -
PAS chr3 0198 mature GLER COPI formation Arf1p Gea2p Rer1p Erd2p Cop1p Sec26p Sec27p Sec21p Ret2p Sec28p Ret3p | 2 H2O [cytoplasm] + 2 GTP [cytoplasm] + PAS_chr3_0198_mature [Golgi] => 2 H+ [cytoplasm] + 2 Phosphate [cytoplasm] + 2 GDP [cytoplasm] + PAS_chr3_0198_mature_COPI_G1 [cytoplasm] | several | - | - | -
PAS chr3 0198 mature GLER COPI uncoating and fission Rer1p Ret2p Cop1p Sec27p Sec21p Bet1p | PAS_chr3_0198_mature_COPI_G1 [cytoplasm] => PAS_chr3_0198_mature [endoplasmic reticulum] | several | - | - | -
PAS_chr3_0198_mature_GLER3_final demand | PAS_chr3_0198_mature [endoplasmic reticulum] => PAS_chr3_0198_folding [endoplasmic reticulum membrane] | several | - | - | -
DEDOLPP_no_1_fwd_complex_formation | PAS_chr3_0198_folding [endoplasmic reticulum membrane] => DEDOLPP_no_1_fwd_complex [cytoplasm] | several | - | - | -
LPP_PP_no_2_fwd_complex_formation | PAS_chr3_0198_folding [endoplasmic reticulum membrane] => LPP_PP_no_2_fwd_complex [cytoplasm] | several | - | - | -
DAGPYP_PP_no_2_fwd_complex_formation | PAS_chr3_0198_folding [endoplasmic reticulum membrane] => DAGPYP_PP_no_2_fwd_complex [cytoplasm] | several | - | - | -
PAS_chr3_0215_Post_translation_PSTA_sec_BIP_NEFS_complex | 10 H2O [cytoplasm] + 10 ATP [cytoplasm] + PAS_chr3_0215_translocate_3 [cytoplasm] => 10 H+ [cytoplasm] + 10 Phosphate [cytoplasm] + 10 ADP [cytoplasm] + PAS_chr3_0215 [endoplasmic reticulum] | several | - | - | -
PAS_chr3_0215_Signal peptidase | H2O [cytoplasm] + PAS_chr3_0215_translocate_3 [cytoplasm] => PAS_chr3_0215 [endoplasmic reticulum] + PAS_chr3_0215_sp [endoplasmic reticulum] | several | - | - | -
PAS_chr3_0215_export sp to cytosol | PAS_chr3_0215_sp [endoplasmic reticulum] => PAS_chr3_0215_sp [cytoplasm] | several | - | - | -
PAS_chr3_0215_Survaliancecplx formation of misfoled protein_Yos9p_Hrd1p_Hrd3p | 8 Ubiquitin_for_Transfer [cytoplasm] + PAS_chr3_0215_misf_G5 [endoplasmic reticulum] => 8 Ubiquitin [cytoplasm] + PAS_chr3_0215_misf_G6 [cytoplasm] | several | - | - | -
PAS_chr3_0215_COPII_common_ERGLA_Sec12p_Sar1p_Sec23p_Sec24p_Erv29p COPII formation | PAS_chr3_0215_COP_coated [endoplasmic reticulum] => PAS_chr3_0215_COP_coated [cytoplasm] | several | - | - | -
PAS_chr3_0215_COPII_common_ERGLA_Ypt1p_Uso1p_bug1p_Bet3p_Bet5p_Trs20p_Trs23p_Trs31p_Trs33p COPII fusion | H2O [cytoplasm] + GTP [cytoplasm] + PAS_chr3_0215_COP_coated [cytoplasm] => H+ [cytoplasm] + Phosphate [cytoplasm] + GDP [cytoplasm] + PAS_chr3_0215 [Golgi] | several | - | - | -
PAS chr3 0215 mature transportFromGolgiToOthercompartment | PAS_chr3_0215_mature [Golgi] => PAS_chr3_0215_folding [Golgi membrane] | several | - | - | -
OPMT1_no_6_fwd_complex_formation | PAS_chr3_0215_folding [Golgi membrane] => OPMT1_no_6_fwd_complex [cytoplasm] | several | - | - | -
OPMT2_no_6_fwd_complex_formation | PAS_chr3_0215_folding [Golgi membrane] => OPMT2_no_6_fwd_complex [cytoplasm] | several | - | - | -
PAS_chr3_0218_Post_translation_PSTA_sec_BIP_NEFS_complex | 12 H2O [cytoplasm] + 12 ATP [cytoplasm] + PAS_chr3_0218_translocate_3 [cytoplasm] => 12 H+ [cytoplasm] + 12 Phosphate [cytoplasm] + 12 ADP [cytoplasm] + PAS_chr3_0218 [endoplasmic reticulum] | several | - | - | -
PAS_chr3_0218_Signal peptidase | H2O [cytoplasm] + PAS_chr3_0218_translocate_3 [cytoplasm] => PAS_chr3_0218 [endoplasmic reticulum] + PAS_chr3_0218_sp [endoplasmic reticulum] | several | - | - | -
PAS_chr3_0218_export sp to cytosol | PAS_chr3_0218_sp [endoplasmic reticulum] => PAS_chr3_0218_sp [cytoplasm] | several | - | - | -
PAS_chr3_0218_ERADM_sec_Sbh1p_Sss1p_Ssh1p_Cdc48p_Ubx2p_Ufd1p_Npl4p_complex | 8 Ubiquitin_for_Transfer [cytoplasm] + PAS_chr3_0218_misf_G5 [endoplasmic reticulum] => 8 Ubiquitin [cytoplasm] + PAS_chr3_0218_misf_G6 [cytoplasm] | several | - | - | -
PAS_chr3_0218_COPII_common_ERGLA_Sec12p_Sar1p_Sec23p_Sec24p_Erv29p COPII formation | PAS_chr3_0218_COP_coated [endoplasmic reticulum] => PAS_chr3_0218_COP_coated [cytoplasm] | several | - | - | -
PAS_chr3_0218_COPII_common_ERGLA_Ypt1p_Uso1p_bug1p_Bet3p_Bet5p_Trs20p_Trs23p_Trs31p_Trs33p COPII fusion | H2O [cytoplasm] + GTP [cytoplasm] + PAS_chr3_0218_COP_coated [cytoplasm] => H+ [cytoplasm] + Phosphate [cytoplasm] + GDP [cytoplasm] + PAS_chr3_0218 [Golgi] | several | - | - | -
PAS chr3 0218 mature GLER COPI formation Arf1p Gea2p Rer1p Erd2p Cop1p Sec26p Sec27p Sec21p Ret2p Sec28p Ret3p | 2 H2O [cytoplasm] + 2 GTP [cytoplasm] + PAS_chr3_0218_mature [Golgi] => 2 H+ [cytoplasm] + 2 Phosphate [cytoplasm] + 2 GDP [cytoplasm] + PAS_chr3_0218_mature_COPI_G1 [cytoplasm] | several | - | - | -
PAS chr3 0218 mature GLER COPI uncoating and fission Rer1p Ret2p Cop1p Sec27p Sec21p Bet1p | PAS_chr3_0218_mature_COPI_G1 [cytoplasm] => PAS_chr3_0218_mature [endoplasmic reticulum] | several | - | - | -
PAS_chr3_0218_mature_GLER3_final demand | PAS_chr3_0218_mature [endoplasmic reticulum] => PAS_chr3_0218_folding [endoplasmic reticulum membrane] | several | - | - | -
TRIGS_PP_no_2_fwd_complex_formation | PAS_chr3_0218_folding [endoplasmic reticulum membrane] => TRIGS_PP_no_2_fwd_complex [cytoplasm] | several | - | - | -
TAGL_PP_no_2_fwd_complex_formation | PAS_chr3_0218_folding [endoplasmic reticulum membrane] => TAGL_PP_no_2_fwd_complex [cytoplasm] | several | - | - | -
PAS_chr3_0222_Post_translation_PSTA_sec_BIP_NEFS_complex | 6 H2O [cytoplasm] + 6 ATP [cytoplasm] + PAS_chr3_0222_translocate_3 [cytoplasm] => 6 H+ [cytoplasm] + 6 Phosphate [cytoplasm] + 6 ADP [cytoplasm] + PAS_chr3_0222 [endoplasmic reticulum] | several | - | - | -
PAS_chr3_0222_Signal peptidase | H2O [cytoplasm] + PAS_chr3_0222_translocate_3 [cytoplasm] => PAS_chr3_0222 [endoplasmic reticulum] + PAS_chr3_0222_sp [endoplasmic reticulum] | several | - | - | -
PAS_chr3_0222_export sp to cytosol | PAS_chr3_0222_sp [endoplasmic reticulum] => PAS_chr3_0222_sp [cytoplasm] | several | - | - | -
PAS chr3 0222 OG M1 ERADM sec Sbh1p Sss1p Ssh1p Cdc48p Ubx2p Ufd1p Npl4p complex | 8 Ubiquitin_for_Transfer [cytoplasm] + PAS_chr3_0222_OG_M1_misf_G5 [endoplasmic reticulum] => 8 Ubiquitin [cytoplasm] + PAS_chr3_0222_OG_M1_misf_G6 [cytoplasm] | several | - | - | -
PAS chr3 0222 OG M1 ERAD sec Dsk2p Rad23p Png1p Uba1p complex | PAS_chr3_0222_OG_M1_misf_G6 [cytoplasm] => D-Mannose [endoplasmic reticulum] + PAS_chr3_0222_misfolding [cytoplasm] | several | - | - | -
PAS_chr3_0222_OG_M1_COPII_common_ERGLA_Sec12p_Sar1p_Sec23p_Sec24p_Erv29p COPII formation | PAS_chr3_0222_OG_M1_COP_coated [endoplasmic reticulum] => PAS_chr3_0222_OG_M1_COP_coated [cytoplasm] | several | - | - | -
PAS_chr3_0222_OG_M1_COPII_common_ERGLA_Ypt1p_Uso1p_bug1p_Bet3p_Bet5p_Trs20p_Trs23p_Trs31p_Trs33p COPII fusion | H2O [cytoplasm] + GTP [cytoplasm] + PAS_chr3_0222_OG_M1_COP_coated [cytoplasm] => H+ [cytoplasm] + Phosphate [cytoplasm] + GDP [cytoplasm] + PAS_chr3_0222_OG_M1 [Golgi] | several | - | - | -
PAS chr3 0222 OG M1 GOG G1 mature GLER COPI formation Arf1p Gea2p Rer1p Erd2p Cop1p Sec26p Sec27p Sec21p Ret2p Sec28p Ret3p | 2 H2O [cytoplasm] + 2 GTP [cytoplasm] + PAS_chr3_0222_OG_M1_GOG_G1_mature [Golgi] => 2 H+ [cytoplasm] + 2 Phosphate [cytoplasm] + 2 GDP [cytoplasm] + PAS_chr3_0222_OG_M1_GOG_G1_mature_COPI_G1 [cytoplasm] | several | - | - | -
PAS chr3 0222 OG M1 GOG G1 mature GLER COPI uncoating and fission Rer1p Ret2p Cop1p Sec27p Sec21p Bet1p | PAS_chr3_0222_OG_M1_GOG_G1_mature_COPI_G1 [cytoplasm] => PAS_chr3_0222_mature [endoplasmic reticulum] | several | - | - | -
PAS_chr3_0222_OG_M1_GOG_G1_mature_GLER3_final demand | PAS_chr3_0222_mature [endoplasmic reticulum] => PAS_chr3_0222_folding [endoplasmic reticulum membrane] | several | - | - | -
FAE3_14_no_1_fwd_complex_formation | PAS_chr3_0222_folding [endoplasmic reticulum membrane] => FAE3_14_no_1_fwd_complex [cytoplasm] | several | - | - | -
FAE3_16_no_1_fwd_complex_formation | PAS_chr3_0222_folding [endoplasmic reticulum membrane] => FAE3_16_no_1_fwd_complex [cytoplasm] | several | - | - | -
FAE3_18_no_1_fwd_complex_formation | PAS_chr3_0222_folding [endoplasmic reticulum membrane] => FAE3_18_no_1_fwd_complex [cytoplasm] | several | - | - | -
FAE3_20_no_1_fwd_complex_formation | PAS_chr3_0222_folding [endoplasmic reticulum membrane] => FAE3_20_no_1_fwd_complex [cytoplasm] | several | - | - | -
FAE3_22_no_1_fwd_complex_formation | PAS_chr3_0222_folding [endoplasmic reticulum membrane] => FAE3_22_no_1_fwd_complex [cytoplasm] | several | - | - | -
FAE3_24_no_1_fwd_complex_formation | PAS_chr3_0222_folding [endoplasmic reticulum membrane] => FAE3_24_no_1_fwd_complex [cytoplasm] | several | - | - | -
FAE3_26_no_1_fwd_complex_formation | PAS_chr3_0222_folding [endoplasmic reticulum membrane] => FAE3_26_no_1_fwd_complex [cytoplasm] | several | - | - | -
Importing PAS_chr3_0225 into p | PAS_chr3_0225_peptide [cytoplasm] => PAS_chr3_0225_peptide [peroxisome] | several | - | - | -
export PAS_chr3_0225 subunit from p | PAS_chr3_0225_subunit [peroxisome] => PAS_chr3_0225_subunit [cytoplasm] | several | - | - | -
Importing PAS_chr3_0226 into vm | PAS_chr3_0226_peptide [cytoplasm] => PAS_chr3_0226_peptide [vacuolar membrane] | several | - | - | -
export PAS_chr3_0226 subunit from vm | PAS_chr3_0226_subunit [vacuolar membrane] => PAS_chr3_0226_subunit [cytoplasm] | several | - | - | -
PAS_chr3_0236_Post_translation_PSTA_sec_BIP_NEFS_complex | 8 H2O [cytoplasm] + 8 ATP [cytoplasm] + PAS_chr3_0236_translocate_3 [cytoplasm] => 8 H+ [cytoplasm] + 8 Phosphate [cytoplasm] + 8 ADP [cytoplasm] + PAS_chr3_0236 [endoplasmic reticulum] | several | - | - | -
PAS_chr3_0236_Signal peptidase | H2O [cytoplasm] + PAS_chr3_0236_translocate_3 [cytoplasm] => PAS_chr3_0236 [endoplasmic reticulum] + PAS_chr3_0236_sp [endoplasmic reticulum] | several | - | - | -
PAS_chr3_0236_export sp to cytosol | PAS_chr3_0236_sp [endoplasmic reticulum] => PAS_chr3_0236_sp [cytoplasm] | several | - | - | -
PAS_chr3_0236_ERADM_sec_Sbh1p_Sss1p_Ssh1p_Cdc48p_Ubx2p_Ufd1p_Npl4p_complex | 8 Ubiquitin_for_Transfer [cytoplasm] + PAS_chr3_0236_misf_G5 [endoplasmic reticulum] => 8 Ubiquitin [cytoplasm] + PAS_chr3_0236_misf_G6 [cytoplasm] | several | - | - | -
PAS_chr3_0236_COPII_common_ERGLA_Sec12p_Sar1p_Sec23p_Sec24p_Erv29p COPII formation | PAS_chr3_0236_COP_coated [endoplasmic reticulum] => PAS_chr3_0236_COP_coated [cytoplasm] | several | - | - | -
PAS_chr3_0236_COPII_common_ERGLA_Ypt1p_Uso1p_bug1p_Bet3p_Bet5p_Trs20p_Trs23p_Trs31p_Trs33p COPII fusion | H2O [cytoplasm] + GTP [cytoplasm] + PAS_chr3_0236_COP_coated [cytoplasm] => H+ [cytoplasm] + Phosphate [cytoplasm] + GDP [cytoplasm] + PAS_chr3_0236 [Golgi] | several | - | - | -
PAS chr3 0236 mature GLER COPI formation Arf1p Gea2p Rer1p Erd2p Cop1p Sec26p Sec27p Sec21p Ret2p Sec28p Ret3p | 2 H2O [cytoplasm] + 2 GTP [cytoplasm] + PAS_chr3_0236_mature [Golgi] => 2 H+ [cytoplasm] + 2 Phosphate [cytoplasm] + 2 GDP [cytoplasm] + PAS_chr3_0236_mature_COPI_G1 [cytoplasm] | several | - | - | -
PAS chr3 0236 mature GLER COPI uncoating and fission Rer1p Ret2p Cop1p Sec27p Sec21p Bet1p | PAS_chr3_0236_mature_COPI_G1 [cytoplasm] => PAS_chr3_0236_mature [endoplasmic reticulum] | several | - | - | -
PAS_chr3_0236_mature_GLER3_final demand | PAS_chr3_0236_mature [endoplasmic reticulum] => PAS_chr3_0236_folding [endoplasmic reticulum membrane] | several | - | - | -
FAE1_22_no_2_fwd_complex_formation | PAS_chr3_0236_folding [endoplasmic reticulum membrane] => FAE1_22_no_2_fwd_complex [cytoplasm] | several | - | - | -
FAE1_24_no_2_fwd_complex_formation | PAS_chr3_0236_folding [endoplasmic reticulum membrane] => FAE1_24_no_2_fwd_complex [cytoplasm] | several | - | - | -
FAE1_26_no_1_fwd_complex_formation | PAS_chr3_0236_folding [endoplasmic reticulum membrane] => FAE1_26_no_1_fwd_complex [cytoplasm] | several | - | - | -
Importing PAS_chr3_0244 into n | PAS_chr3_0244_peptide [cytoplasm] => PAS_chr3_0244_peptide [nucleus] | several | - | - | -
export PAS_chr3_0244 subunit from n | PAS_chr3_0244_subunit [nucleus] => PAS_chr3_0244_subunit [cytoplasm] | several | - | - | -
PAS_chr3_0252_Post_translation_PSTA_sec_BIP_NEFS_complex | 11 H2O [cytoplasm] + 11 ATP [cytoplasm] + PAS_chr3_0252_translocate_3 [cytoplasm] => 11 H+ [cytoplasm] + 11 Phosphate [cytoplasm] + 11 ADP [cytoplasm] + PAS_chr3_0252 [endoplasmic reticulum] | several | - | - | -
PAS_chr3_0252_Signal peptidase | H2O [cytoplasm] + PAS_chr3_0252_translocate_3 [cytoplasm] => PAS_chr3_0252 [endoplasmic reticulum] + PAS_chr3_0252_sp [endoplasmic reticulum] | several | - | - | -
PAS_chr3_0252_export sp to cytosol | PAS_chr3_0252_sp [endoplasmic reticulum] => PAS_chr3_0252_sp [cytoplasm] | several | - | - | -
PAS chr3 0252 M9 ERADM sec Sbh1p Sss1p Ssh1p Cdc48p Ubx2p Ufd1p Npl4p complex | 8 Ubiquitin_for_Transfer [cytoplasm] + PAS_chr3_0252_M9_misf_G5 [endoplasmic reticulum] => 8 Ubiquitin [cytoplasm] + PAS_chr3_0252_M9_misf_G6 [cytoplasm] | several | - | - | -
PAS chr3 0252 M9 ERAD sec Dsk2p Rad23p Png1p Uba1p complex | PAS_chr3_0252_M9_misf_G6 [cytoplasm] => 2 N-Acetyl-D-glucosamine 1-phosphate [cytoplasm] + 7 D-Mannose [endoplasmic reticulum] + PAS_chr3_0252_misfolding [cytoplasm] | several | - | - | -
PAS_chr3_0252_M8_COPII_common_ERGLA_Sec12p_Sar1p_Sec23p_Sec24p_Erv29p COPII formation | PAS_chr3_0252_M8_COP_coated [endoplasmic reticulum] => PAS_chr3_0252_M8_COP_coated [cytoplasm] | several | - | - | -
PAS_chr3_0252_M8_COPII_common_ERGLA_Ypt1p_Uso1p_bug1p_Bet3p_Bet5p_Trs20p_Trs23p_Trs31p_Trs33p COPII fusion | H2O [cytoplasm] + GTP [cytoplasm] + PAS_chr3_0252_M8_COP_coated [cytoplasm] => H+ [cytoplasm] + Phosphate [cytoplasm] + GDP [cytoplasm] + PAS_chr3_0252_M8 [Golgi] | several | - | - | -
PAS chr3 0252 M8 GNG G4 mature GLER COPI formation Arf1p Gea2p Rer1p Erd2p Cop1p Sec26p Sec27p Sec21p Ret2p Sec28p Ret3p | 2 H2O [cytoplasm] + 2 GTP [cytoplasm] + PAS_chr3_0252_M8_GNG_G4_mature [Golgi] => 2 H+ [cytoplasm] + 2 Phosphate [cytoplasm] + 2 GDP [cytoplasm] + PAS_chr3_0252_M8_GNG_G4_mature_COPI_G1 [cytoplasm] | several | - | - | -
PAS chr3 0252 M8 GNG G4 mature GLER COPI uncoating and fission Rer1p Ret2p Cop1p Sec27p Sec21p Bet1p | PAS_chr3_0252_M8_GNG_G4_mature_COPI_G1 [cytoplasm] => PAS_chr3_0252_mature [endoplasmic reticulum] | several | - | - | -
PAS_chr3_0252_M8_GNG_G4_mature_GLER3_final demand | PAS_chr3_0252_mature [endoplasmic reticulum] => PAS_chr3_0252_folding [endoplasmic reticulum membrane] | several | - | - | -
ZYMSTESTH_PP_no_1_fwd_complex_formation | PAS_chr3_0252_folding [endoplasmic reticulum membrane] => ZYMSTESTH_PP_no_1_fwd_complex [cytoplasm] | several | - | - | -
EPISTESTH_PP_no_1_fwd_complex_formation | PAS_chr3_0252_folding [endoplasmic reticulum membrane] => EPISTESTH_PP_no_1_fwd_complex [cytoplasm] | several | - | - | -
ERGSTESTH_PP_no_1_fwd_complex_formation | PAS_chr3_0252_folding [endoplasmic reticulum membrane] => ERGSTESTH_PP_no_1_fwd_complex [cytoplasm] | several | - | - | -
FECOSTESTH_PP_no_1_fwd_complex_formation | PAS_chr3_0252_folding [endoplasmic reticulum membrane] => FECOSTESTH_PP_no_1_fwd_complex [cytoplasm] | several | - | - | -
LANOSTESTH_PP_no_1_fwd_complex_formation | PAS_chr3_0252_folding [endoplasmic reticulum membrane] => LANOSTESTH_PP_no_1_fwd_complex [cytoplasm] | several | - | - | -
Importing PAS_chr3_0255 into m | PAS_chr3_0255_peptide [cytoplasm] => PAS_chr3_0255_peptide [mitochondrion] | several | - | - | -
export PAS_chr3_0255 subunit from m | PAS_chr3_0255_subunit [mitochondrion] => PAS_chr3_0255_subunit [cytoplasm] | several | - | - | -
Importing PAS_chr3_0264 into m | PAS_chr3_0264_peptide [cytoplasm] => PAS_chr3_0264_peptide [mitochondrion] | several | - | - | -
export PAS_chr3_0264 subunit from m | PAS_chr3_0264_subunit [mitochondrion] => PAS_chr3_0264_subunit [cytoplasm] | several | - | - | -
PAS_chr3_0271_Post_translation_PSTA_sec_BIP_NEFS_complex | 14 H2O [cytoplasm] + 14 ATP [cytoplasm] + PAS_chr3_0271_translocate_3 [cytoplasm] => 14 H+ [cytoplasm] + 14 Phosphate [cytoplasm] + 14 ADP [cytoplasm] + PAS_chr3_0271 [endoplasmic reticulum] | several | - | - | -
PAS_chr3_0271_Signal peptidase | H2O [cytoplasm] + PAS_chr3_0271_translocate_3 [cytoplasm] => PAS_chr3_0271 [endoplasmic reticulum] + PAS_chr3_0271_sp [endoplasmic reticulum] | several | - | - | -
PAS_chr3_0271_export sp to cytosol | PAS_chr3_0271_sp [endoplasmic reticulum] => PAS_chr3_0271_sp [cytoplasm] | several | - | - | -

Subsystem: Transport